Metabolic pathways - Zingiber officinale (ginger) (part 2 of 16)
KEGG pathway zof01100
Organism: Zingiber officinale (ginger) (Eukaryotes > Plants > Monocots > Ginger family)
Projected from a reference pathway through KEGG orthologs, so not all of it need apply to this organism.

[Jasmonic acid biosynthesis (module M00113, complete in this genome)]
11) 3-Oxo-OPC6-CoA <=> OPC4-CoA. OPC4-CoA + Acetyl-CoA <=> CoA + 3-Oxo-OPC6-CoA (R07895, EC 2.3.1.16). Catalysed by acetyl-CoA acyltransferase 1: 121969969, 121975085, 121990097, 121993897, 122009325, 122015913, 122047595.
12) OPC4-CoA <=> trans-2-Enoyl-OPC4-CoA. OPC4-CoA + FAD <=> trans-2-Enoyl-OPC4-CoA + FADH2 (R07896, EC 1.3.3.6). Catalysed by acyl-CoA oxidase: 121971611, 121976040, 121981327, 121985202, 121988901, 121997845, 122001339, 122004281, 122009172, 122014752, 122051998, 122056519.
13) trans-2-Enoyl-OPC4-CoA => 3-Oxo-OPC4-CoA. 3-Hydroxy-OPC4-CoA <=> trans-2-Enoyl-OPC4-CoA + H2O (R07897, EC 4.2.1.17). Catalysed by enoyl-CoA hydratase/3-hydroxyacyl-CoA dehydrogenase: 121967422, 121973865, 121977160, 121977161, 121989400, 121998348, 122025893, 122043213, 122047737. Alternatively: 3-Hydroxy-OPC4-CoA + NAD+ <=> 3-Oxo-OPC4-CoA + NADH + H+ (R07898, EC 1.1.1.211, 1.1.1.35). Catalysed by enoyl-CoA hydratase/3-hydroxyacyl-CoA dehydrogenase: 121967422, 121973865, 121977160, 121977161, 121989400, 121998348, 122025893, 122043213, 122047737.
14) 3-Oxo-OPC4-CoA <=> (+)-7-Isojasmonic acid CoA. (+)-7-Isojasmonic acid CoA + Acetyl-CoA <=> CoA + 3-Oxo-OPC4-CoA (R07899, EC 2.3.1.16). Catalysed by acetyl-CoA acyltransferase 1: 121969969, 121975085, 121990097, 121993897, 122009325, 122015913, 122047595.
15) (+)-7-Isojasmonic acid CoA <=> (+)-7-Isojasmonic acid. Reaction R07902. No gene is listed for this step.

[N-glycan precursor biosynthesis (module M00055, complete in this genome)]
1) Dolichyl phosphate <=> N-Acetyl-D-glucosaminyldiphosphodolichol. UDP-N-acetyl-alpha-D-glucosamine + Dolichyl phosphate <=> UMP + N-Acetyl-D-glucosaminyldiphosphodolichol (R05969, EC 2.7.8.15). Catalysed by UDP-N-acetylglucosamine--dolichyl-phosphate N-acetylglucosaminephosphotransferase: 121971217, 121976451, 121980906, 121984796.
2) N-Acetyl-D-glucosaminyldiphosphodolichol <=> N,N'-Chitobiosyldiphosphodolichol. UDP-N-acetyl-D-glucosamine + N-Acetyl-D-glucosaminyldiphosphodolichol <=> UDP + N,N'-Chitobiosyldiphosphodolichol (R05970, EC 2.4.1.141). Catalysed by beta-1,4-N-acetylglucosaminyltransferase: 121980760, 121984658, 122047274; beta-1,4-N-acetylglucosaminyltransferase: 122042735, 122047250.
3) N,N'-Chitobiosyldiphosphodolichol <=> (GlcNAc)2 (Man)1 (PP-Dol)1. GDP-D-mannose + N,N'-Chitobiosyldiphosphodolichol <=> GDP + G00003 (R05972, EC 2.4.1.142). Catalysed by beta-1,4-mannosyltransferase: 122052098, 122056607.
4) (GlcNAc)2 (Man)1 (PP-Dol)1 <=> (GlcNAc)2 (Man)2 (PP-Dol)1. GDP-D-mannose + G00003 <=> GDP + G00004 (R05973, EC 2.4.1.132). Catalysed by alpha-1,3/alpha-1,6-mannosyltransferase: 122042231, 122046759.
5) (GlcNAc)2 (Man)2 (PP-Dol)1 <=> (GlcNAc)2 (Man)3 (PP-Dol)1. GDP-D-mannose + G00004 <=> GDP + G00005 (R06238, EC 2.4.1.257). Catalysed by alpha-1,3/alpha-1,6-mannosyltransferase: 122042231, 122046759.
6) (GlcNAc)2 (Man)3 (PP-Dol)1 <=> (GlcNAc)2 (Man)4 (PP-Dol)1. G00005 + GDP-D-mannose <=> G10526 + GDP (R06127, EC 2.4.1.131). Catalysed by alpha-1,2-mannosyltransferase: 122052061, 122056577.
7) (GlcNAc)2 (Man)4 (PP-Dol)1 <=> (GlcNAc)2 (Man)5 (PP-Dol)1. G10526 + GDP-D-mannose <=> G00006 + GDP (R06128, EC 2.4.1.131). Catalysed by alpha-1,2-mannosyltransferase: 122052061, 122056577.
8) (GlcNAc)2 (Man)5 (PP-Dol)1 <=> (GlcNAc)2 (Man)6 (PP-Dol)1. Dolichyl phosphate D-mannose + G00006 <=> Dolichyl phosphate + G10595 (R06258, EC 2.4.1.258). Catalysed by alpha-1,3-mannosyltransferase: 121967403, 122036790, 122047205.
9) (GlcNAc)2 (Man)6 (PP-Dol)1 <=> (GlcNAc)2 (Man)7 (PP-Dol)1. Dolichyl phosphate D-mannose + G10595 <=> Dolichyl phosphate + G10596 (R06259, EC 2.4.1.259). Catalysed by alpha-1,2-mannosyltransferase: 122003059, 122007318.
10) (GlcNAc)2 (Man)7 (PP-Dol)1 <=> (GlcNAc)2 (Man)8 (PP-Dol)1. Dolichyl phosphate D-mannose + G10596 <=> Dolichyl phosphate + G10597 (R06260, EC 2.4.1.260). Catalysed by alpha-1,6-mannosyltransferase: 121969770, 121974897.
11) (GlcNAc)2 (Man)8 (PP-Dol)1 <=> (GlcNAc)2 (Man)9 (PP-Dol)1. Dolichyl phosphate D-mannose + G10597 <=> Dolichyl phosphate + G00007 (R06261, EC 2.4.1.261). Catalysed by alpha-1,2-mannosyltransferase: 122003059, 122007318.
12) From the substrate of step 1: Dolichyl phosphate <=> Dolichyl beta-D-glucosyl phosphate. UDP-glucose + Dolichyl phosphate <=> UDP + Dolichyl beta-D-glucosyl phosphate (R01005, EC 2.4.1.117). Catalysed by dolichyl-phosphate beta-glucosyltransferase: 122040524, 122045056.
13) Dolichyl beta-D-glucosyl phosphate + (GlcNAc)2 (Man)9 (PP-Dol)1 <=> (Glc)1 (GlcNAc)2 (Man)9 (PP-Dol)1. Dolichyl D-glucosyl phosphate + G00007 <=> Dolichyl phosphate + G10598 (R06262, EC 2.4.1.267). Catalysed by alpha-1,3-glucosyltransferase: 121973202, 122031939.
14) (Glc)1 (GlcNAc)2 (Man)9 (PP-Dol)1 <=> (Glc)2 (GlcNAc)2 (Man)9 (PP-Dol)1. Dolichyl D-glucosyl phosphate + G10598 <=> Dolichyl phosphate + G10599 (R06263, EC 2.4.1.265). Catalysed by alpha-1,3-glucosyltransferase: 122020970.
15) (Glc)2 (GlcNAc)2 (Man)9 (PP-Dol)1 <=> (Glc)3 (GlcNAc)2 (Man)9 (PP-Dol)1. Dolichyl D-glucosyl phosphate + G10599 <=> Dolichyl phosphate + G00008 (R06264, EC 2.4.1.256). Catalysed by alpha-1,2-glucosyltransferase: 121970762, 122029159.

[Reductive pentose phosphate cycle (Calvin cycle) (module M00165, complete in this genome)]
1) CO2 + D-Ribulose 1,5-bisphosphate <=> 3-Phospho-D-glycerate. D-Ribulose 1,5-bisphosphate + CO2 + H2O <=> 2 3-Phospho-D-glycerate (R00024, EC 4.1.1.39). Catalysed by ribulose-bisphosphate carboxylase large chain: 122001764, 122033398, rbcL (41826170); ribulose-bisphosphate carboxylase small chain: 122041341, 122045836.
2) 3-Phospho-D-glycerate <=> 3-Phospho-D-glyceroyl phosphate. ATP + 3-Phospho-D-glycerate <=> ADP + 3-Phospho-D-glyceroyl phosphate (R01512, EC 2.7.2.3). Catalysed by phosphoglycerate kinase: 121975729, 122000734, 122005023, 122009378, 122011769, 122014489, 122015882, 122020204, 122024060, 122034550.
3) 3-Phospho-D-glyceroyl phosphate <=> D-Glyceraldehyde 3-phosphate. D-Glyceraldehyde 3-phosphate + Orthophosphate + NAD+ <=> 3-Phospho-D-glyceroyl phosphate + NADH + H+ (R01061, EC 1.2.1.12). Catalysed by glyceraldehyde 3-phosphate dehydrogenase (phosphorylating): 121967823, 121969481, 121970838, 121974606, 121974609, 121976773, 121978076, 121981027, 122000610, 122004903, 122018867, 122021890, 122025528, 122026605, 122029916, 122031867, 122035038, 122038726, 122040978, 122045487, 122053026, 122053044, 122055053. Alternatively: D-Glyceraldehyde 3-phosphate + Orthophosphate + NADP+ <=> 3-Phospho-D-glyceroyl phosphate + NADPH + H+ (R01063, EC 1.2.1.13). Catalysed by glyceraldehyde-3-phosphate dehydrogenase (NADP+) (phosphorylating): 121980909, 121984799, 122041998, 122046512.
4) D-Glyceraldehyde 3-phosphate <=> Glycerone phosphate (R01015, EC 5.3.1.1). Catalysed by triosephosphate isomerase (TIM): 121982008, 122002526, 122005463, 122006777, 122015755, 122017101, 122026418, 122028850, 122038144, 122047390.
5) D-Glyceraldehyde 3-phosphate + Glycerone phosphate <=> D-Fructose 1,6-bisphosphate. D-Fructose 1,6-bisphosphate <=> Glycerone phosphate + D-Glyceraldehyde 3-phosphate (R01068, EC 4.1.2.13). Catalysed by fructose-bisphosphate aldolase, class I: 121971454, 121972371, 121980869, 121982011, 121984745, 121985882, 122010243, 122011105, 122014016, 122020478, 122023892, 122037821, 122040980, 122041348, 122044000, 122045488, 122045849, 122046990, 122051090, 122051338, 122055951.
6) D-Fructose 1,6-bisphosphate <=> D-Fructose 6-phosphate. D-Fructose 1,6-bisphosphate + H2O <=> D-Fructose 6-phosphate + Orthophosphate (R00762, EC 3.1.3.11). Catalysed by fructose-1,6-bisphosphatase I: 122015492, 122031745, 122035000, 122042843, 122047162, 122047368.
7) D-Fructose 6-phosphate + D-Glyceraldehyde 3-phosphate <=> D-Erythrose 4-phosphate + D-Xylulose 5-phosphate (R01067, EC 2.2.1.1). Catalysed by transketolase: 122009226, 122015827, 122031681, 122031844, 122034215, 122034272.
8) D-Erythrose 4-phosphate + Glycerone phosphate <=> Sedoheptulose 1,7-bisphosphate. Sedoheptulose 1,7-bisphosphate <=> Glycerone phosphate + D-Erythrose 4-phosphate (R01829, EC 4.1.2.13). Catalysed by fructose-bisphosphate aldolase, class I: 121971454, 121972371, 121980869, 121982011, 121984745, 121985882, 122010243, 122011105, 122014016, 122020478, 122023892, 122037821, 122040980, 122041348, 122044000, 122045488, 122045849, 122046990, 122051090, 122051338, 122055951.
9) From the product of step 7: D-Erythrose 4-phosphate + D-Fructose 6-phosphate <=> Sedoheptulose 7-phosphate + D-Glyceraldehyde 3-phosphate. Sedoheptulose 7-phosphate + D-Glyceraldehyde 3-phosphate <=> D-Erythrose 4-phosphate + D-Fructose 6-phosphate (R08575, EC 2.2.1.2). Catalysed by transaldolase: 121991940, 121992456, 121995849, 121996412, 122023784, 122055021.
10) From the product of step 8: Sedoheptulose 1,7-bisphosphate <=> Sedoheptulose 7-phosphate. Sedoheptulose 1,7-bisphosphate + H2O <=> Sedoheptulose 7-phosphate + Orthophosphate (R01845, EC 3.1.3.37). Catalysed by sedoheptulose-bisphosphatase: 121993276, 121997253.
11) Sedoheptulose 7-phosphate + D-Glyceraldehyde 3-phosphate <=> D-Ribose 5-phosphate + D-Xylulose 5-phosphate (R01641, EC 2.2.1.1). Catalysed by transketolase: 122009226, 122015827, 122031681, 122031844, 122034215, 122034272.
12) D-Ribose 5-phosphate <=> D-Ribulose 5-phosphate (R01056, EC 5.3.1.6). Catalysed by ribose 5-phosphate isomerase A: 121970723, 121975805, 121983784, 121988363, 121997268, 121999497, 122000716, 122013627, 122027632, 122030488, 122034991, 122037047, 122039802, 122043436, 122047966, 122048371.
13) From the product of step 11: D-Xylulose 5-phosphate <=> D-Ribulose 5-phosphate. D-Ribulose 5-phosphate <=> D-Xylulose 5-phosphate (R01529, EC 5.1.3.1). Catalysed by ribulose-phosphate 3-epimerase: 122019811, 122020663, 122023898, 122025521.
14) D-Ribulose 5-phosphate <=> D-Ribulose 1,5-bisphosphate. ATP + D-Ribulose 5-phosphate <=> ADP + D-Ribulose 1,5-bisphosphate (R01523, EC 2.7.1.19). Catalysed by phosphoribulokinase: 121989358, 121989359, 121998306, 122051989, 122056512.

[Monolignol biosynthesis, phenylalanine/tyrosine => monolignol (module M00039, complete in this genome)]
1) L-Phenylalanine <=> trans-Cinnamate. L-Phenylalanine <=> trans-Cinnamate + Ammonia (R00697, EC 4.3.1.24). Catalysed by phenylalanine ammonia-lyase: 121971250, 121971251, 121971253, 121976421, 121976422, 121976423, 121980934, 121984822, 121988754, 121997687, 122007921, 122007922, 122017157, 122051562, 122056089.
2) trans-Cinnamate <=> 4-Coumarate. trans-Cinnamate + [Reduced NADPH---hemoprotein reductase] + Oxygen <=> 4-Coumarate + [Oxidized NADPH---hemoprotein reductase] + H2O (R02253, EC 1.14.14.91). Catalysed by trans-cinnamate 4-monooxygenase: 121967555, 121988665, 121997591, 122016214, 122031866, 122034341, 122041523, 122046034, 122047857, 122052786.
3) New starting compound: L-Tyrosine <=> 4-Coumarate. Reaction R00737. No gene is listed for this step.
4) 4-Coumarate <=> p-Coumaroyl-CoA. ATP + 4-Coumarate + CoA <=> AMP + Diphosphate + p-Coumaroyl-CoA (R01616, EC 6.2.1.12). Catalysed by 4-coumarate--CoA ligase: 121967171, 121968584, 121969683, 121969848, 121974817, 121974968, 121980815, 121984690, 121992029, 121992030, 121995946, 121995949, 122000653, 122004942, 122018794, 122024408, 122026937, 122029363, 122032094, 122034217, 122037298, 122046452, 122046453, 122050622, 122052376, 122052377, 122052820, 122055064.
5) p-Coumaroyl-CoA <=> 4-Hydroxycinnamyl aldehyde. 4-Hydroxycinnamyl aldehyde + CoA + NADP+ <=> p-Coumaroyl-CoA + NADPH + H+ (R01615, EC 1.2.1.44). Catalysed by cinnamoyl-CoA reductase: 121982347, 121986230, 122042794, 122047311.
6) 4-Hydroxycinnamyl aldehyde <=> 4-Coumaryl alcohol. 4-Hydroxycinnamyl aldehyde + NADPH + H+ <=> 4-Coumaryl alcohol + NADP+ (R07437, EC 1.1.1.195). Catalysed by cinnamyl-alcohol dehydrogenase: 121971031, 121976632, 122041490, 122045999, 122053194.
7) From the product of step 4: p-Coumaroyl-CoA <=> 4-Coumaroylshikimate. p-Coumaroyl-CoA + Shikimate <=> CoA + 4-Coumaroylshikimate (R02416, EC 2.3.1.133). Catalysed by shikimate O-hydroxycinnamoyltransferase: 121968169, 121968171, 121968176, 121968177, 122001509, 122040332, 122049698, 122051739, 122051740, 122051741, 122051744, 122051745, 122053667, 122053670, 122053672, 122054777, 122056267, 122056268, 122056270, 122056271.
8) 4-Coumaroylshikimate <=> 5-O-Caffeoylshikimic acid. 4-Coumaroylshikimate + [Reduced NADPH---hemoprotein reductase] + Oxygen <=> 5-O-Caffeoylshikimic acid + [Oxidized NADPH---hemoprotein reductase] + H2O (R06582, EC 1.14.14.96). Catalysed by 5-O-(4-coumaroyl)-D-quinate 3'-monooxygenase: 121971833, 122002816, 122007084, 122030545.
9) 5-O-Caffeoylshikimic acid <=> Caffeoyl-CoA. 5-O-Caffeoylshikimic acid + CoA <=> Caffeoyl-CoA + Shikimate (R07433, EC 2.3.1.133). Catalysed by shikimate O-hydroxycinnamoyltransferase: 121968169, 121968171, 121968176, 121968177, 122001509, 122040332, 122049698, 122051739, 122051740, 122051741, 122051744, 122051745, 122053667, 122053670, 122053672, 122054777, 122056267, 122056268, 122056270, 122056271.
10) Caffeoyl-CoA <=> Feruloyl-CoA. S-Adenosyl-L-methionine + Caffeoyl-CoA <=> S-Adenosyl-L-homocysteine + Feruloyl-CoA (R01942, EC 2.1.1.104). Catalysed by caffeoyl-CoA O-methyltransferase: 121969176, 121974291, 121981392, 121981393, 121981395, 121985272.
11) Feruloyl-CoA <=> Coniferyl aldehyde. Coniferyl aldehyde + CoA + NADP+ <=> Feruloyl-CoA + NADPH + H+ (R02193, EC 1.2.1.44). Catalysed by cinnamoyl-CoA reductase: 121982347, 121986230, 122042794, 122047311.
12) Coniferyl aldehyde <=> Coniferyl alcohol. Coniferyl alcohol + NADP+ <=> Coniferyl aldehyde + NADPH + H+ (R02593, EC 1.1.1.195). Catalysed by cinnamyl-alcohol dehydrogenase: 121971031, 121976632, 122041490, 122045999, 122053194.
13) From the product of step 11: Coniferyl aldehyde <=> 5-Hydroxyconiferaldehyde. Coniferyl aldehyde + NADPH + H+ + Oxygen <=> 5-Hydroxyconiferaldehyde + NADP+ + H2O (R06572, EC 1.14.13.-). Catalysed by ferulate-5-hydroxylase: 121972788, 121978645, 122042436, 122043579, 122045507, 122046949, 122048184.
14) 5-Hydroxyconiferaldehyde <=> Sinapoyl aldehyde. 5-Hydroxyconiferaldehyde + S-Adenosyl-L-methionine <=> Sinapoyl aldehyde + S-Adenosyl-L-homocysteine (R06576, EC 2.1.1.68). Catalysed by caffeic acid 3-O-methyltransferase / acetylserotonin O-methyltransferase / flavone 3'-O-methyltransferase: 122000275, 122032468, 122032830, 122034804.
15) Sinapoyl aldehyde <=> Sinapyl alcohol. Sinapyl alcohol + NADP+ <=> Sinapoyl aldehyde + NADPH + H+ (R03918, EC 1.1.1.195). Catalysed by cinnamyl-alcohol dehydrogenase: 121971031, 121976632, 122041490, 122045999, 122053194.

[Tocopherol/tocotorienol biosynthesis, homogentisate + phytyl/geranylgeranyl-PP => tocopherol/tocotorienol (module M00112, complete in this genome)]
1) Phytyl diphosphate + Homogentisate <=> 2-Methyl-6-phytylquinol. Phytyl diphosphate + Homogentisate <=> 2-Methyl-6-phytylquinol + Diphosphate + CO2 (R07500, EC 2.5.1.115). Catalysed by homogentisate phytyltransferase / homogentisate geranylgeranyltransferase: 122019716, 122026368, 122027180, 122028856, 122028881.
2) 2-Methyl-6-phytylquinol <=> 2,3-Dimethyl-5-phytylquinol. 2-Methyl-6-phytylquinol + S-Adenosyl-L-methionine <=> 2,3-Dimethyl-5-phytylquinol + S-Adenosyl-L-homocysteine (R07501, EC 2.1.1.295). Catalysed by MPBQ/MSBQ methyltransferase: 121979469, 122011411, 122016112, 122018716, 122022487, 122037908.
3) 2,3-Dimethyl-5-phytylquinol <=> gamma-Tocopherol (R07502, EC 5.5.1.24). Catalysed by tocopherol cyclase: 122052195, 122052197, 122056681, 122056683.
4) gamma-Tocopherol <=> alpha-Tocopherol. S-Adenosyl-L-methionine + gamma-Tocopherol <=> S-Adenosyl-L-homocysteine + alpha-Tocopherol (R07236, EC 2.1.1.95). Catalysed by tocopherol O-methyltransferase: 121975977, 122011815, 122017426, 122034823.
5) From the product of step 1: 2-Methyl-6-phytylquinol <=> delta-Tocopherol (R07503, EC 5.5.1.24). Catalysed by tocopherol cyclase: 122052195, 122052197, 122056681, 122056683.
6) delta-Tocopherol <=> beta-Tocopherol. delta-Tocopherol + S-Adenosyl-L-methionine <=> beta-Tocopherol + S-Adenosyl-L-homocysteine (R07504, EC 2.1.1.95). Catalysed by tocopherol O-methyltransferase: 121975977, 122011815, 122017426, 122034823.
7) From the substrate of step 1: Geranylgeranyl diphosphate + Homogentisate <=> 6-Geranylgeranyl-2-methylbenzene-1,4-diol. Geranylgeranyl diphosphate + Homogentisate <=> Diphosphate + 6-Geranylgeranyl-2-methylbenzene-1,4-diol + CO2 (R10708, EC 2.5.1.116). Catalysed by homogentisate phytyltransferase / homogentisate geranylgeranyltransferase: 122019716, 122026368, 122027180, 122028856, 122028881.
8) 6-Geranylgeranyl-2-methylbenzene-1,4-diol <=> 6-Geranylgeranyl-2,3-dimethylbenzene-1,4-diol. S-Adenosyl-L-methionine + 6-Geranylgeranyl-2-methylbenzene-1,4-diol <=> S-Adenosyl-L-homocysteine + 6-Geranylgeranyl-2,3-dimethylbenzene-1,4-diol (R10710, EC 2.1.1.295). Catalysed by MPBQ/MSBQ methyltransferase: 121979469, 122011411, 122016112, 122018716, 122022487, 122037908.
9) 6-Geranylgeranyl-2,3-dimethylbenzene-1,4-diol <=> gamma-Tocotrienol. gamma-Tocotrienol <=> 6-Geranylgeranyl-2,3-dimethylbenzene-1,4-diol (R10624, EC 5.5.1.24). Catalysed by tocopherol cyclase: 122052195, 122052197, 122056681, 122056683.
10) gamma-Tocotrienol <=> alpha-Tocotrienol. S-Adenosyl-L-methionine + gamma-Tocotrienol <=> S-Adenosyl-L-homocysteine + alpha-Tocotrienol (R10491, EC 2.1.1.95). Catalysed by tocopherol O-methyltransferase: 121975977, 122011815, 122017426, 122034823.
11) From the product of step 7: 6-Geranylgeranyl-2-methylbenzene-1,4-diol <=> delta-Tocotrienol. delta-Tocotrienol <=> 6-Geranylgeranyl-2-methylbenzene-1,4-diol (R10623, EC 5.5.1.24). Catalysed by tocopherol cyclase: 122052195, 122052197, 122056681, 122056683.
12) delta-Tocotrienol <=> beta-Tocotrienol. S-Adenosyl-L-methionine + delta-Tocotrienol <=> S-Adenosyl-L-homocysteine + beta-Tocotrienol (R10492, EC 2.1.1.95). Catalysed by tocopherol O-methyltransferase: 121975977, 122011815, 122017426, 122034823.

[Tetrahydrofolate biosynthesis, GTP => THF (module M00126, complete in this genome)]
1) GTP <=> Formamidopyrimidine nucleoside triphosphate. GTP + H2O <=> Formamidopyrimidine nucleoside triphosphate (R00428, EC 3.5.4.16). Catalysed by GTP cyclohydrolase IA: 121972083, 121977089, 121986808, 121994979, 122011019, 122014059, 122019870, 122023626, 122035342, 122044276, 122051343, 122055748.
2) Formamidopyrimidine nucleoside triphosphate <=> 2,5-Diaminopyrimidine nucleoside triphosphate. Formamidopyrimidine nucleoside triphosphate + H2O <=> 2,5-Diaminopyrimidine nucleoside triphosphate + Formate (R05046, EC 3.5.4.16). Catalysed by GTP cyclohydrolase IA: 121972083, 121977089, 121986808, 121994979, 122011019, 122014059, 122019870, 122023626, 122035342, 122044276, 122051343, 122055748.
3) 2,5-Diaminopyrimidine nucleoside triphosphate <=> 2,5-Diamino-6-(5'-triphosphoryl-3',4'-trihydroxy-2'-oxopentyl)-amino-4-oxopyrimidine (R05048, EC 3.5.4.16). Catalysed by GTP cyclohydrolase IA: 121972083, 121977089, 121986808, 121994979, 122011019, 122014059, 122019870, 122023626, 122035342, 122044276, 122051343, 122055748.
4) 2,5-Diamino-6-(5'-triphosphoryl-3',4'-trihydroxy-2'-oxopentyl)-amino-4-oxopyrimidine <=> 7,8-Dihydroneopterin 3'-triphosphate. 7,8-Dihydroneopterin 3'-triphosphate + H2O <=> 2,5-Diamino-6-(5'-triphosphoryl-3',4'-trihydroxy-2'-oxopentyl)-amino-4-oxopyrimidine (R04639, EC 3.5.4.16). Catalysed by GTP cyclohydrolase IA: 121972083, 121977089, 121986808, 121994979, 122011019, 122014059, 122019870, 122023626, 122035342, 122044276, 122051343, 122055748.
5) 7,8-Dihydroneopterin 3'-triphosphate <=> Dihydroneopterin phosphate. Reaction R04638. No gene is listed for this step.
6) Dihydroneopterin phosphate <=> 7,8-Dihydroneopterin. Reaction R04621. No gene is listed for this step.
- Alternative to steps 5-6: 7,8-Dihydroneopterin 3'-triphosphate <=> 7,8-Dihydroneopterin. 7,8-Dihydroneopterin 3'-triphosphate + 3 H2O <=> 7,8-Dihydroneopterin + 3 Orthophosphate (R04620, EC 3.1.3.1). Catalysed by alkaline phosphatase D: 121967739, 122052981.
7) 7,8-Dihydroneopterin <=> 6-(Hydroxymethyl)-7,8-dihydropterin. 7,8-Dihydroneopterin <=> Glycolaldehyde + 6-(Hydroxymethyl)-7,8-dihydropterin (R03504, EC 4.1.2.25). Catalysed by 7,8-dihydroneopterin aldolase/epimerase/oxygenase: 121992192, 122000612, 122004904, 122039019.
8) 6-(Hydroxymethyl)-7,8-dihydropterin <=> 6-Hydroxymethyl-7,8-dihydropterin diphosphate. ATP + 6-(Hydroxymethyl)-7,8-dihydropterin <=> AMP + 6-Hydroxymethyl-7,8-dihydropterin diphosphate (R03503, EC 2.7.6.3). Catalysed by 2-amino-4-hydroxy-6-hydroxymethyldihydropteridine diphosphokinase / dihydropteroate synthase: 122008414, 122016031.
9) From the product of step 7: 6-(Hydroxymethyl)-7,8-dihydropterin <=> Dihydropteroate. 6-(Hydroxymethyl)-7,8-dihydropterin + 4-Aminobenzoate <=> Dihydropteroate + H2O (R03066, EC 2.5.1.15). Catalysed by 2-amino-4-hydroxy-6-hydroxymethyldihydropteridine diphosphokinase / dihydropteroate synthase: 122008414, 122016031.
10) From the product of step 8: 6-Hydroxymethyl-7,8-dihydropterin diphosphate <=> Dihydropteroate. 6-Hydroxymethyl-7,8-dihydropterin diphosphate + 4-Aminobenzoate <=> Diphosphate + Dihydropteroate (R03067, EC 2.5.1.15). Catalysed by 2-amino-4-hydroxy-6-hydroxymethyldihydropteridine diphosphokinase / dihydropteroate synthase: 122008414, 122016031.
11) Dihydropteroate <=> Dihydrofolate. ATP + Dihydropteroate + L-Glutamate <=> ADP + Orthophosphate + Dihydrofolate (R02237, EC 6.3.2.12, 6.3.2.17). Catalysed by folylpolyglutamate synthase: 121967392, 122015440, 122020894, 122023607, 122047118, 122052605, 122052607; dihydrofolate synthase: 121971840, 121976883.
12) Dihydrofolate <=> Tetrahydrofolate. Tetrahydrofolate + NAD+ <=> Dihydrofolate + NADH + H+ (R00936, EC 1.5.1.3). Catalysed by dihydrofolate reductase / thymidylate synthase: 121988359, 122038701. Alternatively: Tetrahydrofolate + NADP+ <=> Dihydrofolate + NADPH + H+ (R00939, EC 1.5.1.3). Catalysed by dihydrofolate reductase / thymidylate synthase: 121988359, 122038701.

[Pentose phosphate pathway (Pentose phosphate cycle) (module M00004, complete in this genome)]
1) beta-D-Glucose 6-phosphate <=> D-Glucono-1,5-lactone 6-phosphate. beta-D-Glucose 6-phosphate + NADP+ <=> D-Glucono-1,5-lactone 6-phosphate + NADPH + H+ (R02736, EC 1.1.1.363, 1.1.1.49). Catalysed by glucose-6-phosphate 1-dehydrogenase: 122001060, 122005345, 122017303, 122021834, 122025597, 122026902, 122041113, 122041726, 122045616, 122046248, 122048897. Alternatively: beta-D-Glucose 6-phosphate + NAD+ <=> D-Glucono-1,5-lactone 6-phosphate + NADH + H+ (R10907, EC 1.1.1.363). Catalysed by glucose-6-phosphate 1-dehydrogenase: 122001060, 122005345, 122017303, 122021834, 122025597, 122026902, 122041113, 122041726, 122045616, 122046248, 122048897.
2) D-Glucono-1,5-lactone 6-phosphate <=> 6-Phospho-D-gluconate. D-Glucono-1,5-lactone 6-phosphate + H2O <=> 6-Phospho-D-gluconate (R02035, EC 3.1.1.31). Catalysed by 6-phosphogluconolactonase: 121989665, 121998616, 122002149, 122006402, 122027925, 122030247, 122032642, 122034790, 122051668, 122056200.
3) 6-Phospho-D-gluconate <=> D-Ribulose 5-phosphate. 6-Phospho-D-gluconate + NADP+ <=> D-Ribulose 5-phosphate + CO2 + NADPH + H+ (R01528, EC 1.1.1.44). Catalysed by 6-phosphogluconate dehydrogenase: 121981572, 121985452, 121989114, 121998075, 122002622, 122006864, 122052231, 122056719. Alternatively: 6-Phospho-D-gluconate + NAD+ <=> D-Ribulose 5-phosphate + CO2 + NADH + H+ (R10221, EC 1.1.1.343). Catalysed by 6-phosphogluconate dehydrogenase: 121981572, 121985452, 121989114, 121998075, 122002622, 122006864, 122052231, 122056719.
4) D-Ribulose 5-phosphate <=> D-Xylulose 5-phosphate. Reaction R01529 (122019811, 122020663, 122023898, 122025521), as in step 13 of module M00165.
5) From the product of step 3: D-Ribulose 5-phosphate <=> D-Ribose 5-phosphate. Reaction R01056 (121970723, 121975805, 121983784, 121988363, 121997268, 121999497, 122000716, 122013627, 122027632, 122030488, 122034991, 122037047, 122039802, 122043436, 122047966, 122048371), as in step 12 of module M00165.
6) D-Ribose 5-phosphate + D-Xylulose 5-phosphate <=> Sedoheptulose 7-phosphate + D-Glyceraldehyde 3-phosphate. Reaction R01641 (122009226, 122015827, 122031681, 122031844, 122034215, 122034272), as in step 11 of module M00165.
7) Sedoheptulose 7-phosphate + D-Glyceraldehyde 3-phosphate <=> D-Erythrose 4-phosphate + D-Fructose 6-phosphate. Reaction R08575 (121991940, 121992456, 121995849, 121996412, 122023784, 122055021), as in step 9 of module M00165.
8) D-Erythrose 4-phosphate + D-Xylulose 5-phosphate <=> D-Fructose 6-phosphate + D-Glyceraldehyde 3-phosphate. Reaction R01067 (122009226, 122015827, 122031681, 122031844, 122034215, 122034272), as in step 7 of module M00165.
9) D-Fructose 6-phosphate <=> alpha-D-Glucose 6-phosphate. alpha-D-Glucose 6-phosphate <=> D-Fructose 6-phosphate (R13199, EC 5.3.1.9). Catalysed by glucose-6-phosphate isomerase: 121991705, 121995594, 122000855, 122005146, 122019580, 122051153.
10) alpha-D-Glucose 6-phosphate <=> beta-D-Glucose 6-phosphate (R02739, EC 5.1.3.15, 5.3.1.9). Catalysed by glucose-6-phosphate 1-epimerase: 121971574, 121976080, 121981116, 121981282, 122002432, 122006681, 122010913, 122013837, 122038055, 122038071, 122052032, 122056558; glucose-6-phosphate isomerase: 121991705, 121995594, 122000855, 122005146, 122019580, 122051153.

[Valine/isoleucine biosynthesis, pyruvate => valine / 2-oxobutanoate => isoleucine (module M00019, complete in this genome)]
1) Pyruvate <=> (S)-2-Acetolactate. (S)-2-Acetolactate + CO2 <=> 2 Pyruvate (R00226, EC 2.2.1.6). Catalysed by acetolactate synthase I/II/III large subunit: 121967517, 122052747; acetolactate synthase I/III small subunit: 122017504, 122021322, 122024844, 122049177.
2) (S)-2-Acetolactate <=> 3-Hydroxy-3-methyl-2-oxobutanoic acid (R05071, EC 1.1.1.86). Catalysed by ketol-acid reductoisomerase: 121972266, 122008832, 122015082, 122031146.
3) 3-Hydroxy-3-methyl-2-oxobutanoic acid => (R)-2,3-Dihydroxy-3-methylbutanoate. (R)-2,3-Dihydroxy-3-methylbutanoate + NADP+ <=> 3-Hydroxy-3-methyl-2-oxobutanoic acid + NADPH + H+ (R04440, EC 1.1.1.86). Catalysed by ketol-acid reductoisomerase: 121972266, 122008832, 122015082, 122031146.
- Alternative to steps 2-3: (S)-2-Acetolactate => (R)-2,3-Dihydroxy-3-methylbutanoate. (R)-2,3-Dihydroxy-3-methylbutanoate + NADP+ <=> (S)-2-Acetolactate + NADPH + H+ (R04439, EC 1.1.1.86). Catalysed by ketol-acid reductoisomerase: 121972266, 122008832, 122015082, 122031146.
4) (R)-2,3-Dihydroxy-3-methylbutanoate <=> 3-Methyl-2-oxobutanoic acid. (R)-2,3-Dihydroxy-3-methylbutanoate <=> 3-Methyl-2-oxobutanoic acid + H2O (R04441, EC 4.2.1.9). Catalysed by dihydroxy-acid dehydratase: 121969872, 121974979.
5) 3-Methyl-2-oxobutanoic acid <=> L-Valine. L-Valine + 2-Oxoglutarate <=> 3-Methyl-2-oxobutanoic acid + L-Glutamate (R01214, EC 2.6.1.42). Catalysed by branched-chain amino acid aminotransferase: 121982317, 121986204, 122040181, 122041733, 122046256, 122047337.
6) New starting compound: 2-Oxobutanoate <=> (S)-2-Aceto-2-hydroxybutanoate. Pyruvate + 2-Oxobutanoate <=> (S)-2-Aceto-2-hydroxybutanoate + CO2 (R08648, EC 2.2.1.6). Catalysed by acetolactate synthase I/II/III large subunit: 121967517, 122052747; acetolactate synthase I/III small subunit: 122017504, 122021322, 122024844, 122049177.
7) (S)-2-Aceto-2-hydroxybutanoate <=> (R)-3-Hydroxy-3-methyl-2-oxopentanoate (R05069, EC 1.1.1.86). Catalysed by ketol-acid reductoisomerase: 121972266, 122008832, 122015082, 122031146.
8) (R)-3-Hydroxy-3-methyl-2-oxopentanoate => (R)-2,3-Dihydroxy-3-methylpentanoate. (R)-2,3-Dihydroxy-3-methylpentanoate + NADP+ <=> (R)-3-Hydroxy-3-methyl-2-oxopentanoate + NADPH + H+ (R05068, EC 1.1.1.86). Catalysed by ketol-acid reductoisomerase: 121972266, 122008832, 122015082, 122031146.
9) (R)-2,3-Dihydroxy-3-methylpentanoate <=> (S)-3-Methyl-2-oxopentanoic acid. (R)-2,3-Dihydroxy-3-methylpentanoate <=> (S)-3-Methyl-2-oxopentanoic acid + H2O (R05070, EC 4.2.1.9). Catalysed by dihydroxy-acid dehydratase: 121969872, 121974979.
10) (S)-3-Methyl-2-oxopentanoic acid <=> L-Isoleucine. L-Isoleucine + 2-Oxoglutarate <=> (S)-3-Methyl-2-oxopentanoic acid + L-Glutamate (R02199, EC 2.6.1.42). Catalysed by branched-chain amino acid aminotransferase: 121982317, 121986204, 122040181, 122041733, 122046256, 122047337.

[Glycolysis (Embden-Meyerhof pathway), glucose => pyruvate (module M00001, complete in this genome)]
1) alpha-D-Glucose <=> alpha-D-Glucose 6-phosphate. ATP + alpha-D-Glucose <=> ADP + alpha-D-Glucose 6-phosphate (R01786, EC 2.7.1.1). Catalysed by hexokinase: 121967393, 121969747, 121974874, 121981062, 121982342, 121984934, 121986225, 122001600, 122002584, 122005898, 122006827, 122027148, 122029003, 122029545, 122032465, 122033410, 122042795, 122043279, 122047312, 122047805, 122052606.
2) alpha-D-Glucose 6-phosphate <=> D-Fructose 6-phosphate. Reaction R13199 (121991705, 121995594, 122000855, 122005146, 122019580, 122051153), as in step 9 of module M00004.
3) D-Fructose 6-phosphate <=> D-Fructose 1,6-bisphosphate. ATP + D-Fructose 6-phosphate <=> ADP + D-Fructose 1,6-bisphosphate (R00756, EC 2.7.1.11). Catalysed by 6-phosphofructokinase 1: 121986238, 121987957, 122000760, 122001706, 122005048, 122005998, 122012746, 122012752, 122015569, 122019661, 122023406, 122027597, 122030125, 122036977, 122038554, 122040727, 122045260, 122051392, 122055695.
4) D-Fructose 1,6-bisphosphate <=> Glycerone phosphate + D-Glyceraldehyde 3-phosphate. Reaction R01068 (121971454, 121972371, 121980869, 121982011, 121984745, 121985882, 122010243, 122011105, 122014016, 122020478, 122023892, 122037821, 122040980, 122041348, 122044000, 122045488, 122045849, 122046990, 122051090, 122051338, 122055951), as in step 5 of module M00165.
5) Glycerone phosphate <=> D-Glyceraldehyde 3-phosphate. Reaction R01015 (121982008, 122002526, 122005463, 122006777, 122015755, 122017101, 122026418, 122028850, 122038144, 122047390), as in step 4 of module M00165.
6) D-Glyceraldehyde 3-phosphate <=> 3-Phospho-D-glyceroyl phosphate. Reaction R01061 (121967823, 121969481, 121970838, 121974606, 121974609, 121976773, 121978076, 121981027, 122000610, 122004903, 122018867, 122021890, 122025528, 122026605, 122029916, 122031867, 122035038, 122038726, 122040978, 122045487, 122053026, 122053044, 122055053), as in step 3 of module M00165. Alternatively: Reaction R01063 (121980909, 121984799, 122041998, 122046512), as in step 3 of module M00165.
7) 3-Phospho-D-glyceroyl phosphate <=> 3-Phospho-D-glycerate. Reaction R01512 (121975729, 122000734, 122005023, 122009378, 122011769, 122014489, 122015882, 122020204, 122024060, 122034550), as in step 2 of module M00165.
8) 3-Phospho-D-glycerate <=> 2-Phospho-D-glycerate. 2-Phospho-D-glycerate <=> 3-Phospho-D-glycerate (R01518, EC 5.4.2.11, 5.4.2.12). Catalysed by 2,3-bisphosphoglycerate-dependent phosphoglycerate mutase: 121990246, 121994055, 121997572, 122036922, 122041517, 122046029; 2,3-bisphosphoglycerate-independent phosphoglycerate mutase: 121967785, 121969204, 121974322, 122037625; 2,3-bisphosphoglycerate-dependent phosphoglycerate mutase: 122000857, 122005150.
9) 2-Phospho-D-glycerate <=> Phosphoenolpyruvate. 2-Phospho-D-glycerate <=> Phosphoenolpyruvate + H2O (R00658, EC 4.2.1.11). Catalysed by enolase 1/2/3: 121971239, 121976434, 121980922, 121982493, 121984812, 121986396, 122020412, 122023635, 122041144, 122042625, 122045649, 122047136.
